# Biosynthesis of various plant secondary metabolites - Novosphingobium sp. EMRT-2
KEGG pathway nor00999
Organism: Novosphingobium sp. EMRT-2 (Prokaryotes > Bacteria > Alphaproteobacteria > Novosphingobium)
The steps and any description are KEGG's general ones. This genome's genes are matched to them by orthology.
Class: Metabolism > Biosynthesis of other secondary metabolites

Reactions:
- L-Methionine => S-Adenosyl-L-methionine. Orthophosphate + Diphosphate + S-Adenosyl-L-methionine <=> ATP + L-Methionine + H2O (R00177, EC 2.5.1.6). Catalysed by S-adenosylmethionine synthetase: FA702_10925.
- cis-beta-D-Glucosyl-2-hydroxycinnamate => cis-2-Hydroxycinnamate. cis-beta-D-Glucosyl-2-hydroxycinnamate + H2O <=> cis-2-Hydroxycinnamate + D-Glucose (R04998, EC 3.2.1.21). Catalysed by beta-glucosidase: FA702_20825, FA702_20230.
- 3-Dehydroshikimate => 3,5-Dehydroshikimate. 3-Dehydroshikimate + NADP+ <=> 3,5-Dehydroshikimate + NADPH + H+ (R12885, EC 1.1.1.25). Catalysed by shikimate dehydrogenase: FA702_11380.
